D-galactonate degradation in an organism or community that the file does not name
Subsystem of Generated from BioCyc Pathway/Genome Database (djinnome/ecol316435-wgscyc), a genome-scale metabolic model of an organism or community that the file does not name. It holds 3 reactions.
The model file names no subsystems; reactions are grouped by the subsystem or pathway that their identifiers have in BiGG, VMH, KEGG or MetaCyc, so a group may be only a fragment of its pathway.

1. D-Galactonate hydro-lyase (GALACTONDEHYDRAT-RXN)
   D-galactonate: C6H11O7 -> H2O: H2O + 2-dehydro-3-deoxy-D-galactonate: C6H9O6  (CCO-CYTOSOL)

2. ATP:2-dehydro-3-deoxy-galactonokinase (DEHYDDEOXGALACTKIN-RXN)
   2-dehydro-3-deoxy-D-galactonate: C6H9O6 + ATP: C10H12N5O13P3 -> H+: H + 2-dehydro-3-deoxy-D-galactonate-6-phosphate: C6H8O9P + ADP: C10H12N5O10P2  (CCO-CYTOSOL)

3. 2-Dehydro-3-deoxy-D-galactonate-6-phosphate (DEHYDDEOXPHOSGALACT-ALDOL-RXN)
   2-dehydro-3-deoxy-D-galactonate-6-phosphate: C6H8O9P -> D-glyceraldehyde 3-phosphate: C3H5O6P + pyruvate: C3H3O3  (CCO-CYTOSOL)